One subsystem of iEhel (maureencarey/paradigm), a genome-scale metabolic model of an organism or community that the file does not name: 27 reactions and 6 genes.
The model file names no subsystems; reactions are grouped by the subsystem or pathway that their identifiers have in BiGG, VMH, KEGG or MetaCyc, so a group may be only a fragment of its pathway.

reaction | equation | compartment | EC | gene rule | PMID
1-octadecanoyl-sn-glycerol 3-phosphate O-acyltransferase (n-C18:0) | 1-octadecanoyl-sn-glycerol 3-phosphate + Octadecanoyl-ACP (n-C18:0ACP) -> Acyl carrier protein + 1,2-dioctadecanoyl-sn-glycerol 3-phosphate | cytoplasm | 2.3.1.51 | - | -
CDP-diacylglycerol synthetase (18:1(9Z)/16:0) | CTP + 3 H+ + 1-(9Z)-octadecenoyl,2-hexadecanoyl-sn-glycerol 3-phosphate -> CDP-1-(11Z)-octadecenoyl,2-hexadecanoyl-sn-glycerol + Diphosphate | cytoplasm | - | - | -
CDP-diacylglycerol: myo-inositol 3-phosphatidyltransferase (18:1(9Z)/16:0) | CDP-1-(11Z)-octadecenoyl,2-hexadecanoyl-sn-glycerol + Myo-Inositol -> CMP + 2 H+ + 1-Phosphatidyl-D-myo-inositol (1-(9Z)-octadecenoyl,2-hexadecanoyl, 18:1(9Z)/16:0) | cytoplasm | - | - | -
Lysophospholipase (18:0) | 1-Acyl-sn-glycero-3-phosphoethanolamine (n-C18:0) + H2O -> Sn-Glycero-3-phosphoethanolamine + H+ + Octadecanoate (n-C18:0) | cytoplasm | - | - | -
Glycerophosphodiester phosphodiesterase (Glycerophosphoethanolamine) | Sn-Glycero-3-phosphoethanolamine + H2O -> Ethanolamine + Glycerol 3-phosphate + H+ | cytoplasm | 3.1.4.2, 3.1.4.46 | KMI_011220 | -
Ethanolamine kinase | ATP + Ethanolamine -> ADP + Ethanolamine phosphate + H+ | cytoplasm | 2.7.1.82 | KMI_031540 | -
Phosphoethanolamine cytidyltransferase | CTP + Ethanolamine phosphate + H+ -> CDPethanolamine + Diphosphate | cytoplasm | 2.7.7.14 | - | -
CDP-ethanolamine: diacylglycerol ethanolamine phosphotransferase (18:0/18:1(9Z)) | 1,2-Diacyl-sn-glycerol (1-octadecanoyl,2-(9Z)-octadecenoyl, 18:0/18:1(9Z)) + CDPethanolamine -> CMP + H+ + Phosphatidylethanolamine (18:0/18:1(9Z)) | cytoplasm | - | - | -
CDP-ethanolamine: diacylglycerol ethanolamine phosphotransferase (18:1(11Z)/18:1(9Z)) | 1,2-Diacyl-sn-glycerol (1-(11Z)-octadecenoyl,2-(9Z)-octadecenoyl, 18:1(11Z)/18:1(9Z)) + CDPethanolamine -> CMP + H+ + Phosphatidylethanolamine (18:1(11Z)/18:1(9Z)) | cytoplasm | - | - | -
CDP-ethanolamine: diacylglycerol ethanolamine phosphotransferase (18:1(9Z)/18:1(9Z)) | 1,2-Diacyl-sn-glycerol (1,2-di-(9Z)-octadecenoyl, 18:1(9Z)/18:1(9Z)) + CDPethanolamine -> CMP + H+ + Phosphatidylethanolamine (18:1(9Z)/18:1(9Z)) | cytoplasm | - | - | -
Glycerol 3 phosphate dehydrogenase  menaquinone 7 | Glycerol 3-phosphate + Menaquinone 7 -> Dihydroxyacetone phosphate + Menaquinol 7 | cytoplasm | - | - | -
Glycerol 3 phosphate dehydrogenase  NAD | Dihydroxyacetone phosphate + H+ + NADH -> Glycerol 3-phosphate + NAD+ | cytoplasm | 1.1.1.94, 1.1.1.8 | - | -
Lysophospholipase (18:1(9Z)) | 1-Acyl-sn-glycero-3-phosphoethanolamine (18:1(9Z)) + H2O -> Sn-Glycero-3-phosphoethanolamine + H+ + Octadecenoate (18:1(9Z)) | cytoplasm | - | - | -
1-hexadec-7-enoyl-sn-glycerol 3-phosphate O-acyltransferase (n-C16:1) | 1-hexadec-9-enoyl-sn-glycerol 3-phosphate + Cis-hexadec-9-enoyl-[acyl-carrier protein] (n-C16:1) -> Acyl carrier protein + 1,2-dihexadec-9-enoyl-sn-glycerol 3-phosphate | cytoplasm | 2.3.1.51 | - | -
Choline phosphate cytididyltransferase | Choline phosphate + CTP + H+ -> CDPcholine + Diphosphate | cytoplasm | 2.7.7.15 | - | -
CDP-diacylglycerol synthetase (18:1(11Z)/16:0) | CTP + 3 H+ + 1-(11Z)-octadecenoyl,2-hexadecanoyl-sn-glycerol 3-phosphate -> CDP-1-(9Z)-octadecenoyl,2-hexadecanoyl-sn-glycerol + Diphosphate | cytoplasm | - | - | -
CDP-diacylglycerol: myo-inositol 3-phosphatidyltransferase (18:1(11Z)/16:0) | CDP-1-(9Z)-octadecenoyl,2-hexadecanoyl-sn-glycerol + Myo-Inositol -> CMP + 2 H+ + 1-Phosphatidyl-D-myo-inositol (1-(11Z)-octadecenoyl,2-hexadecanoyl, 18:1(11Z)/16:0) | cytoplasm | - | - | -
Lysophospholipase (18:1(11Z)) | 1-Acyl-sn-glycero-3-phosphoethanolamine (18:1(11Z)) + H2O -> Sn-Glycero-3-phosphoethanolamine + H+ + Octadecenoate (n-C18:1) | cytoplasm | - | - | -
Lysophospholipase (18:2(9Z,12Z)) | 1-Acyl-sn-glycero-3-phosphoethanolamine (18:2(9Z,12Z)) + H2O -> Sn-Glycero-3-phosphoethanolamine + H+ + Linoleic acid (all cis C18:2) n-6 | cytoplasm | - | - | -
1-tetradecanoyl-sn-glycerol 3-phosphate O-acyltransferase (n-C12:0) | 1-dodecanoyl-sn-glycerol 3-phosphate + Dodecanoyl-ACP (n-C12:0ACP) -> Acyl carrier protein + 1,2-didodecanoyl-sn-glycerol 3-phosphate | cytoplasm | 2.3.1.51 | - | -
1-hexadecanoyl-sn-glycerol 3-phosphate O-acyltransferase (n-C16:0) | 1-hexadecanoyl-sn-glycerol 3-phosphate + Palmitoyl-ACP (n-C16:0ACP) -> Acyl carrier protein + 1,2-dihexadecanoyl-sn-glycerol 3-phosphate | cytoplasm | 2.3.1.51 | - | -
Phosphatidate phosphatase (n-C16:0) | H2O + 1,2-dihexadecanoyl-sn-glycerol 3-phosphate -> 1,2-Diacyl-sn-glycerol (dihexadecanoyl, n-C16:0) + Phosphate | cytoplasm | 3.1.3.4 | - | -
1-octadec-7-enoyl-sn-glycerol 3-phosphate O-acyltransferase (n-C18:1) | 1-octadec-11-enoyl-sn-glycerol 3-phosphate + Cis-octadec-11-enoyl-[acyl-carrier protein] (n-C18:1) -> Acyl carrier protein + 1,2-dioctadec-11-enoyl-sn-glycerol 3-phosphate | cytoplasm | 2.3.1.51 | - | -
Glycerophosphodiester phosphodiesterase (Glycerophosphocholine) | Sn-Glycero-3-phosphocholine + H2O -> Choline + Glycerol 3-phosphate + H+ | cytoplasm | 3.1.4.2, 3.1.4.46 | - | -
Phosphatidylinositol synthase (Homo sapiens) | CDP-diacylglycerol(2-) + Myo-Inositol -> CMP + H+ + 1-phosphatidyl-1D-myo-inositol(1-) | cytoplasm | 2.7.8.11 | KMI_010810 | -
Phosphatidylinositol 4-kinase | ATP + 1-phosphatidyl-1D-myo-inositol(1-) -> ADP + H+ + 1-phosphatidyl-1D-myo-inositol 4-phosphate(3-) | cytoplasm | 2.7.1.67 | KMI_030990 or KMI_110260 | -
Phosphatidylinositol 4-phosphate 5-kinase | ATP + 1-phosphatidyl-1D-myo-inositol 4-phosphate(3-) -> ADP + H+ + Phosphatidylinositol 4,5-bisphosphate | cytoplasm | 2.7.1.68 | KMI_030210 | -

Subsystem: Glycerophospholipid metabolism